MJR8396C (wtscott31/megasphaera-mjr8396c-gem): purine nucleobases degradation I (anaerobic)
Organism: an organism or community that the file does not name
3 reactions and 2 genes.

reaction | equation | compartment | EC | gene rule | PMID
rxn00225_c0: ATP:acetate phosphotransferase | ATP + Acetate ⇌ ADP + Acetylphosphate | cytosol | 2.7.2.1 | KQ958172_1_30 | -
rxn00985_c0: ATP:propanoate phosphotransferase | ATP + Propionate ⇌ ADP + Propionyl phosphate | cytosol | 2.7.2.15, 2.7.2.1 | KQ958172_1_30 | -
rxn01211_c0: 5,10-Methenyltetrahydrofolate 5-hydrolase(decyclizing) | H2O + 5-10-Methenyltetrahydrofolate ⇌ H+ + 10-Formyltetrahydrofolate | cytosol | 3.5.4.9 | KQ958154_1_5 | -

Genes: KQ958172_1_30, KQ958154_1_5